One subsystem of EMBL GEMs Alistipes indistinctus YIT 12060, a genome-scale metabolic model of Alistipes indistinctus YIT 12060: 4 reactions and 5 genes.
The model file names no subsystems; reactions are grouped by the subsystem or pathway that their identifiers have in BiGG, VMH, KEGG or MetaCyc, so a group may be only a fragment of its pathway.

- Menaquinone 8 [cytosol] + Succinate [cytosol] + 2 H+ [periplasm] → Fumarate [cytosol] + 2 H+ [cytosol] + Menaquinol 8 [cytosol]. Fumarate reductase / succinate dehydrogenase (irreversible) (periplasmic, membrane potential dissipating), encoded by NQ495_RS06490 and NQ495_RS06485 and NQ495_RS06480.
- Flavin adenine dinucleotide oxidized + Glycerol 3-phosphate → Dihydroxyacetone phosphate + Flavin adenine dinucleotide reduced in the cytosol. Glycerol-3-phosphate dehydrogenase (FAD) (EC 1.1.99.5), encoded by NQ495_RS11350.
- Butanoyl-CoA ⇌ Isobutyryl-CoA in the cytosol. Isobutyryl-CoA mutase (EC 5.4.99.13), no gene assigned.
- ATP + Phosphate + Pyruvate → AMP + H+ + Phosphoenolpyruvate + Diphosphate in the cytosol. Pyruvate,phosphate dikinase. (EC 2.7.9.1), encoded by ppdK.

Genes: NQ495_RS06490, NQ495_RS06485, NQ495_RS06480, NQ495_RS11350, ppdK

Subsystem: Central Metabolism